One subsystem of iAF1260b (SBRG/bigg_models_data), a genome-scale metabolic model of Escherichia coli str. K-12 substr. MG1655: 15 reactions and 16 genes.
The model file names no subsystems; reactions are grouped by the subsystem or pathway that their identifiers have in BiGG, VMH, KEGG or MetaCyc, so a group may be only a fragment of its pathway.

1. acetolactate synthase, EC 2.2.1.6
   H+ + 2 Pyruvate => (S)-2-Acetolactate + CO2  (cytosol)
   Genes: (ilvN [b3670] and ilvB [b3671]) or (ilvI [b0077] and ilvH [b0078])

2. ketol-acid reductoisomerase (2,3-dihydroxy-3-methylbutanoate), EC 1.1.1.383, 1.1.1.86
   (R)-2,3-Dihydroxy-3-methylbutanoate + NADP+ <=> (S)-2-Acetolactate + H+ + NADPH  (cytosol)
   Genes: ilvC [b3774]

3. dihydroxy-acid dehydratase (2,3-dihydroxy-3-methylbutanoate), EC 4.2.1.9
   (R)-2,3-Dihydroxy-3-methylbutanoate => 3-Methyl-2-oxobutanoate + H2O  (cytosol)
   Genes: ilvD [b3771]

4. _2-isopropylmalate synthase, EC 2.3.3.13
   3-Methyl-2-oxobutanoate + Acetyl-CoA + H2O => 3-Carboxy-3-hydroxy-4-methylpentanoate + CoA + H+  (cytosol)
   Genes: leuA [b0074]

5. _2-isopropylmalate hydratase, EC 4.2.1.33
   2-Isopropylmaleate + H2O <=> 3-Carboxy-3-hydroxy-4-methylpentanoate  (cytosol)
   Genes: leuC [b0072] and leuD [b0071]

6. valine transaminase, EC 2.6.1.42, 2.6.1.6
   2-Oxoglutarate + L-Valine <=> 3-Methyl-2-oxobutanoate + L-Glutamate  (cytosol)
   Genes: ilvE [b3770]

7. isoleucine transaminase, EC 2.6.1.42
   2-Oxoglutarate + L-Isoleucine <=> (S)-3-Methyl-2-oxopentanoate + L-Glutamate  (cytosol)
   Genes: ilvE [b3770]

8. leucine transaminase (irreversible), EC 2.6.1.42, 2.6.1.6, 2.6.1.67
   4-Methyl-2-oxopentanoate + L-Glutamate => 2-Oxoglutarate + L-Leucine  (cytosol)
   Genes: ilvE [b3770] or tyrB [b4054]

9. _3-isopropylmalate dehydrogenase, EC 1.1.1.85
   3-Carboxy-2-hydroxy-4-methylpentanoate + NAD+ => 3-Carboxy-4-methyl-2-oxopentanoate + H+ + NADH  (cytosol)
   Genes: leuB [b0073]

10. _2-Oxo-4-methyl-3-carboxypentanoate decarboxylation, EC 1.1.1.85
   3-Carboxy-4-methyl-2-oxopentanoate + H+ => 4-Methyl-2-oxopentanoate + CO2  (cytosol)
   Genes: leuB [b0073]

11. _3-isopropylmalate dehydratase, EC 4.2.1.33
   3-Carboxy-2-hydroxy-4-methylpentanoate <=> 2-Isopropylmaleate + H2O  (cytosol)
   Genes: leuC [b0072] and leuD [b0071]

12. L-threonine deaminase, EC 4.3.1.19
   L-Threonine => 2-Oxobutanoate + Ammonium  (cytosol)
   Genes: sdaB [b2797] or ilvA [b3772] or sdaA [b1814] or tdcB [b3117]

13. _2-aceto-2-hydroxybutanoate synthase, EC 2.2.1.6
   2-Oxobutanoate + H+ + Pyruvate => (S)-2-Aceto-2-hydroxybutanoate + CO2  (cytosol)
   Genes: (ilvN [b3670] and ilvB [b3671]) or (ilvI [b0077] and ilvH [b0078])

14. ketol-acid reductoisomerase (2-Acetolactate), EC 1.1.1.86
   (S)-2-Aceto-2-hydroxybutanoate + H+ + NADPH <=> (R)-2,3-Dihydroxy-3-methylpentanoate + NADP+  (cytosol)
   Genes: ilvC [b3774]

15. Dihydroxy-acid dehydratase (2,3-dihydroxy-3-methylpentanoate), EC 4.2.1.9
   (R)-2,3-Dihydroxy-3-methylpentanoate => (S)-3-Methyl-2-oxopentanoate + H2O  (cytosol)
   Genes: ilvD [b3771]

Genes: ilvN, ilvB, ilvI, ilvH, ilvD, ilvE, leuB, leuC, leuD, leuA, ilvC, tyrB, sdaB, ilvA, sdaA, tdcB

Subsystem: Valine, leucine, and isoleucine metabolism